A KEGG organism pathway
Organism: Mycobacterium sp. JS623 (Prokaryotes > Bacteria > Actinomycetota > Mycobacterium)
Genes are placed on KEGG's reference pathway by orthology. The organism may not use every step.

[Reaction sequence 1]
1. Phosphatidate => CDP-diacylglycerol. CTP + Phosphatidate <=> Diphosphate + CDP-diacylglycerol (R01799, EC 2.7.7.41). Catalysed by phosphatidate cytidylyltransferase: Mycsm_02059, Mycsm_02372.
2. CDP-diacylglycerol => Phosphatidylserine. CDP-diacylglycerol + L-Serine <=> CMP + Phosphatidylserine (R01800, EC 2.7.8.8). Catalysed by CDP-diacylglycerol---serine O-phosphatidyltransferase: Mycsm_00472.
3. Phosphatidylserine => Phosphatidylethanolamine. Phosphatidylserine <=> Phosphatidylethanolamine + CO2 (R02055, EC 4.1.1.65). Catalysed by phosphatidylserine decarboxylase: Mycsm_00473.

[Further reactions]
- 1,2-Diacyl-sn-glycerol => Phosphatidate. ATP + 1,2-Diacyl-sn-glycerol <=> ADP + Phosphatidate (R02240, EC 2.7.1.107). Catalysed by diacylglycerol kinase (ATP): Mycsm_03989.
- Phosphatidylcholine => Choline phosphate + 1,2-Diacyl-sn-glycerol. Phosphatidylcholine + H2O <=> 1,2-Diacyl-sn-glycerol + Choline phosphate (R01312, EC 3.1.4.3). Catalysed by phospholipase C: Mycsm_02250.
- sn-Glycero-3-phosphocholine => sn-Glycerol 3-phosphate + Choline. sn-Glycero-3-phosphocholine + H2O <=> Choline + sn-Glycerol 3-phosphate (R01030, EC 3.1.4.46). Catalysed by glycerophosphoryl diester phosphodiesterase: Mycsm_06216.
- sn-Glycerol 3-phosphate <=> Glycerone phosphate. sn-Glycerol 3-phosphate + NAD+ <=> Glycerone phosphate + NADH + H+ (R00842, EC 1.1.1.94). Catalysed by glycerol-3-phosphate dehydrogenase (NAD(P)+): Mycsm_02263, Mycsm_00698.
- 1-Acyl-sn-glycerol 3-phosphate => Phosphatidate. Phosphatidate + CoA <=> 1-Acyl-sn-glycerol 3-phosphate + Acyl-CoA (R02241, EC 2.3.1.51). Catalysed by 1-acyl-sn-glycerol-3-phosphate acyltransferase: Mycsm_03883, Mycsm_02062.
- Glycerone phosphate => sn-Glycerol 1-phosphate. sn-Glycerol 1-phosphate + NAD+ <=> Glycerone phosphate + NADH + H+ (R05679, EC 1.1.1.261). Catalysed by glycerol-1-phosphate dehydrogenase [NAD(P)+]: Mycsm_02445.
- Glycerone phosphate => sn-Glycerol 1-phosphate. sn-Glycerol 1-phosphate + NADP+ <=> Glycerone phosphate + NADPH + H+ (R05680, EC 1.1.1.261). Catalysed by glycerol-1-phosphate dehydrogenase [NAD(P)+]: Mycsm_02445.
- sn-Glycerol 3-phosphate <=> Glycerone phosphate. sn-Glycerol 3-phosphate + NADP+ <=> Glycerone phosphate + NADPH + H+ (R00844, EC 1.1.1.94). Catalysed by glycerol-3-phosphate dehydrogenase (NAD(P)+): Mycsm_02263, Mycsm_00698.
- sn-Glycerol 3-phosphate <=> Glycerone phosphate. sn-Glycerol 3-phosphate + FAD <=> Glycerone phosphate + FADH2 (R00848, EC 1.1.5.3). Catalysed by glycerol-3-phosphate dehydrogenase: Mycsm_01288, Mycsm_03986.
- sn-Glycerol 3-phosphate => 1-Acyl-sn-glycerol 3-phosphate. sn-Glycerol 3-phosphate + Acyl-CoA <=> 1-Acyl-sn-glycerol 3-phosphate + CoA (R00851, EC 2.3.1.15). Catalysed by glycerol-3-phosphate O-acyltransferase: Mycsm_04306, Mycsm_04692.
- Phosphatidylethanolamine => Ethanolamine phosphate + 1,2-Diacyl-sn-glycerol. Phosphatidylethanolamine + H2O <=> 1,2-Diacyl-sn-glycerol + Ethanolamine phosphate (R02052, EC 3.1.4.3). Catalysed by phospholipase C: Mycsm_02250.
- sn-Glycero-3-phosphoethanolamine => Ethanolamine + sn-Glycerol 3-phosphate. sn-Glycero-3-phosphoethanolamine + H2O <=> Ethanolamine + sn-Glycerol 3-phosphate (R01470, EC 3.1.4.46). Catalysed by glycerophosphoryl diester phosphodiesterase: Mycsm_06216.
- CDP-diacylglycerol => Phosphatidate. CDP-diacylglycerol + H2O <=> CMP + Phosphatidate (R01797, EC 3.6.1.26). Catalysed by CDP-diacylglycerol pyrophosphatase: Mycsm_03488.
- CDP-diacylglycerol => Phosphatidylglycerophosphate. CDP-diacylglycerol + sn-Glycerol 3-phosphate <=> CMP + Phosphatidylglycerophosphate (R01801, EC 2.7.8.5). Catalysed by CDP-diacylglycerol---glycerol-3-phosphate 3-phosphatidyltransferase: Mycsm_02063, Mycsm_02526, Mycsm_02703.
- Phosphatidylglycerol => 1,2-Diacyl-sn-glycerol + 1,2-Diacyl-sn-glycerol. Phosphatidylglycerol + H2O <=> 1,2-Diacyl-sn-glycerol + sn-Glycerol 3-phosphate (R02027, EC 3.1.4.3). Catalysed by phospholipase C: Mycsm_02250.
- CDP-diacylglycerol + Phosphatidylglycerol => Cardiolipin. Phosphatidylglycerol + CDP-diacylglycerol <=> Cardiolipin + CMP (R02030, EC 2.7.8.41). Catalysed by cardiolipin synthase (CMP-forming): Mycsm_03256.

This pathway is Glycerophospholipid metabolism - Mycobacterium sp. JS623.
KEGG pathway msa00564
Class: Metabolism > Lipid metabolism

[Modules complete in this genome]
- Phosphatidylethanolamine (PE) biosynthesis, PA => PS => PE (M00093)
